Cardiolipin Biosynthesis CL(15:0/a-15:0/i-18:0/24:0) (SMP0222569)

Organism: Homo sapiens
Category: Metabolite Pathway / Metabolic

Summary:
Cardiolipin (CL) is an important component of the inner mitochondrial membrane where it constitutes about 20% of the total lipid composition. It is essential for the optimal function of numerous enzymes that are involved in mitochondrial energy metabolism (Wikipedia). Cardiolipin biosynthesis occurs mainly in the mitochondria, but there also exists an alternative synthesis route for CDP-diacylglycerol that takes place in the endoplasmic reticulum. This second route may supplement this pathway. All membrane-localized enzymes are coloured dark green in the image. First, dihydroxyacetone phosphate (or glycerone phosphate) from glycolysis is used by the cytosolic enzyme glycerol-3-phosphate dehydrogenase [NAD(+)] to synthesize sn-glycerol 3-phosphate. Second, the mitochondrial outer membrane enzyme glycerol-3-phosphate acyltransferase esterifies an acyl-group to the sn-1 position of sn-glycerol 3-phosphate to form 1-acyl-sn-glycerol 3-phosphate (lysophosphatidic acid or LPA). Third, the enzyme 1-acyl-sn-glycerol-3-phosphate acyltransferase converts LPA into phosphatidic acid (PA or 1,2-diacyl-sn-glycerol 3-phosphate) by esterifying an acyl-group to the sn-2 position of the glycerol backbone. PA is then transferred to the inner mitochondrial membrane to continue cardiolipin synthesis. Fourth, magnesium-dependent phosphatidate cytidylyltransferase catalyzes the conversion of PA into CDP-diacylglycerol. Fifth, CDP-diacylglycerol--glycerol-3-phosphate 3-phosphatidyltransferase synthesizes phosphatidylglycerophosphate (PGP). Sixth, phosphatidylglycerophosphatase and protein-tyrosine phosphatase dephosphorylates PGP to form phosphatidylglycerol (PG). Last, cardiolipin synthase catalyzes the synthesis of cardiolipin by transferring a phosphatidyl group from a second CDP-diacylglycerol to PG. It requires a divalent metal cation cofactor.

Reactions among these elements:
1. Dihydroxyacetone phosphate + NADH => Glycerol 3-phosphate + NAD; enzyme: Glycerol-3-phosphate dehydrogenase [NAD(+)], cytoplasmic (GPD1)
2. CDP-DG(15:0/15:0) + Glycerol 3-phosphate => PGP(15:0/15:0) + Cytidine monophosphate; enzyme: CDP-diacylglycerol--glycerol-3-phosphate 3-phosphatidyltransferase, mitochondrial

Proteins:
Glycerol-3-phosphate dehydrogenase [NAD(+)], cytoplasmic (GPD1, P21695); 1-Acyl-sn-glycerol-3-phosphate acyltransferase epsilon (AGPAT5, Q9NUQ2); Phosphatidate cytidylyltransferase 2 (CDS2, O95674); CDP-diacylglycerol--glycerol-3-phosphate 3-phosphatidyltransferase, mitochondrial (PGS1, Q32NB8); Phosphatidylglycerophosphatase and protein-tyrosine phosphatase 1 (PTPMT1, Q8WUK0); Cardiolipin synthase (CRLS1, Q9UJA2); Glycerol-3-phosphate acyltransferase

Genes in the diagram:
GPAM

Metabolites:
CDP-DG(15:0/15:0); Coenzyme A; Cytidine monophosphate; Cytidine triphosphate; Dihydroxyacetone phosphate; Glycerol 3-phosphate; Hydrogen Ion; LysoPA(15:0/0:0); NAD; NADH; Oleoyl-CoA; PA(15:0/15:0); PG(16:0/16:0); PGP(15:0/15:0); Phosphate; Pyrophosphate; Tetradecanoyl-CoA ; Water

References:
PMID 16678169, PMID 21173190, PMID 22409430, PMID 18238778, PMID 16460752, PMID 24549054, PMID 7772607, PMID 14702039, PMID 17974005